AGORA2 Lactococcus lactis subsp cremoris MG1363: genome-scale metabolic model of Lactococcus lactis subsp cremoris MG1363 (version 2.01)
AGORA2 reconstructs the metabolism of human-associated microbes: drafts from KBase/ModelSEED refined with the DEMETER pipeline (Heinken et al. 2023, PMID 36658342).

The model has 1211 reactions, 1055 metabolites and 752 genes. Metabolites by compartment: cytoplasm 916, extracellular 139.
Reactions are grouped by the subsystem they have in other AGORA2 strains.

Subsystems (reactions, genes):
- Glycerophospholipid metabolism: 155, 17
- Exchange/demand reaction: 153, 116
- Transport, extracellular: 151, 131
- Fatty acid synthesis: 109, 5
- Cell wall biosynthesis: 58, 25
- Nucleotide interconversion: 56, 26
- Glycolysis/gluconeogenesis: 29, 37
- Ubiquinone and other terpenoid-quinone biosynthesis: 24, 11
- Folate metabolism: 24, 18
- Valine, leucine, and isoleucine metabolism: 23, 16
- Methionine and cysteine metabolism: 23, 23
- Pyrimidine synthesis: 22, 15
- Pentose phosphate pathway: 21, 18
- Arginine and proline metabolism: 18, 16
- Peptide metabolism: 18, 2
- Pyruvate metabolism: 15, 21
- Vitamin B2 metabolism: 13, 13
- Aminosugar metabolism: 12, 15
- Pyrimidine catabolism: 12, 9
- NAD metabolism: 12, 10
- Purine synthesis: 11, 12
- Glycine, serine, alanine, and threonine metabolism: 11, 11
- Histidine metabolism: 11, 10
- Starch and sucrose metabolism: 11, 13
- Phenylalanine metabolism: 11, 17
- Vitamin B12 metabolism: 10, 0
- Respiration: 10, 15
- Purine catabolism: 9, 8
- Tryptophan metabolism: 9, 12
- CoA synthesis: 9, 8
- Thiamine metabolism: 9, 9
- Vitamin B6 metabolism: 8, 7
- Fatty acid oxidation: 8, 4
- Citric acid cycle: 8, 6
- Alanine and aspartate metabolism: 8, 14
- Lysine metabolism: 7, 7
- Pentose and glucuronate interconversions: 7, 6
- Urea cycle: 7, 5
- Glutamate metabolism: 7, 10
- Heme synthesis: 7, 2
- Drug metabolism: 6, 5
- Terpenoid backbone biosynthesis: 6, 6
- Galactose metabolism: 6, 6
- Cholesterol metabolism: 5, 5
- Squalene and cholesterol synthesis: 5, 5
- Fructose and mannose metabolism: 5, 4
- Propanoate metabolism: 4, 5
- Butanoate metabolism: 4, 9
- Nucleotide salvage pathway: 4, 5
- Glutathione metabolism: 4, 2
- Tetrahydrobiopterin metabolism: 3, 3
- Inositol phosphate metabolism: 3, 1
- Tyrosine metabolism: 3, 9
- Unassigned: 3, 2
- Benzoate degradation: 2, 3
- Plant polysaccharide degradation: 2, 0
- Nucleotide sugar metabolism: 2, 2
- tRNA Charging: 2, 1
- Lipopolysaccharide biosynthesis: 2, 2
- ROS detoxification: 2, 2
- Glyoxylate and dicarboxylate metabolism: 2, 1
- Aminobenzoate degradation: 1, 1
- Biotin metabolism: 1, 3
- Miscellaneous: 1, 0
- Selenoamino acid metabolism: 1, 1
- Biosynthesis of siderophore group nonribosomal peptides: 1, 1
- Oxidative phosphorylation: 1, 2
- Lipoate metabolism: 1, 1
- Others: 1, 1
- Sulfur metabolism: 1, 2
- Reactions with no subsystem: 1, 0